Lactobacillus crispatus strain UMNLC3 (Tjmoutinho/Lactobacillus): Sphingolipid metabolism
Organism: Lactobacillus crispatus
4 reactions and 4 genes.
The model file names no subsystems; reactions are grouped by the subsystem or pathway that their identifiers have in BiGG, VMH, KEGG or MetaCyc, so a group may be only a fragment of its pathway.

1. beta-D-Galactosyl-1,4-beta-D-glucosylceramide galactohydrolase (rxn11567_c), EC 3.2.1.23
   H2O + LacCer <=> Galactose + Glucocerebroside  (cytosol)
   Genes: 47770__SBML_DOTDSBML_DOT__peg_._1065

2. beta-D-Galactosyl-1,4-beta-D-glucosylceramide galactohydrolase (rxn02409_c), EC 3.2.1.23
   H2O + LacCer <=> beta D-Galactose + Glucocerebroside  (cytosol)
   Genes: 47770__SBML_DOTDSBML_DOT__peg_._1065

3. Sphingomyelin cholinephosphohydrolase (rxn01844_c), EC 3.1.4.12
   H2O + Sphingomyelin <=> H+ + Ceramide + Phosphocholine  (cytosol)
   Genes: 47770__SBML_DOTDSBML_DOT__peg_._1984

4. Acylneuraminyl hydrolase (rxn02821_c), EC 3.2.1.18
   Neu5Ac + Cerebroside <=> H2O + GM4  (cytosol)
   Genes: 47770__SBML_DOTDSBML_DOT__peg_._2081 or 47770__SBML_DOTDSBML_DOT__peg_._821